Pathway: Microbial metabolism in diverse environments - Priestia koreensis (part 2 of 2)
KEGG pathway pks01120
Organism: Priestia koreensis (Prokaryotes > Bacteria > Bacilli > Priestia)
Genes are placed on KEGG's reference pathway by orthology. The organism may not use every step.

Further reactions
- 3-Oxopropanoate <=> Acetyl-CoA. 3-Oxopropanoate + CoA + NADP+ <=> Acetyl-CoA + CO2 + NADPH + H+ (R00706, EC 1.2.1.18). Catalysed by malonate-semialdehyde dehydrogenase (acetylating) / methylmalonate-semialdehyde dehydrogenase: IE339_18400.
- Glycerone <=> Glycerone phosphate. ATP + Glycerone <=> ADP + Glycerone phosphate (R01011, EC 2.7.1.29). Catalysed by triose/dihydroxyacetone kinase / FAD-AMP lyase (cyclizing): dhaK (IE339_07290).
- Oxaloacetate <=> Phosphoenolpyruvate. ATP + Oxaloacetate <=> ADP + Phosphoenolpyruvate + CO2 (R00341, EC 4.1.1.49). Catalysed by phosphoenolpyruvate carboxykinase (ATP): pckA (IE339_20925).
- Acetaldehyde <=> Acetate. Acetaldehyde + NAD+ + H2O <=> Acetate + NADH + H+ (R00710, EC 1.2.1.3). Catalysed by aldehyde dehydrogenase (NAD+): IE339_03985, IE339_06995, IE339_12635, IE339_16350.
- Glycolaldehyde <=> Glycolate. Glycolaldehyde + NAD+ + H2O <=> Glycolate + NADH + H+ (R01333, EC 1.2.1.21). Catalysed by lactaldehyde dehydrogenase / glycolaldehyde dehydrogenase: aldA (IE339_08450).
- Glycolate <=> Glyoxylate. Glycolate + Oxygen <=> Glyoxylate + Hydrogen peroxide (R00475, EC 1.1.3.15). Catalysed by glycolate dehydrogenase FAD-linked subunit: glcD (IE339_04865); glycolate dehydrogenase iron-sulfur subunit: IE339_04860.
- Glycolate <=> Glyoxylate. Glycolate + Acceptor <=> Glyoxylate + Reduced acceptor (R00476, EC 1.1.99.14). Catalysed by glycolate dehydrogenase FAD-linked subunit: glcD; glycolate dehydrogenase iron-sulfur subunit: IE339_04860.
- Glycolate <=> Glyoxylate. Glycolate + NAD+ <=> Glyoxylate + NADH + H+ (R00717, EC 1.1.1.26). Catalysed by glyoxylate reductase: IE339_21515.
- Succinate <=> Succinyl-CoA. Succinyl-CoA + Acetate <=> Acetyl-CoA + Succinate (R10343, EC 2.8.3.18). Catalysed by succinyl-CoA:acetate CoA-transferase: IE339_23365.
- (S)-Malate <=> Glyoxylate. (S)-Malate + CoA <=> Acetyl-CoA + H2O + Glyoxylate (R00472, EC 2.3.3.9). Catalysed by malate synthase: aceB (IE339_03470).
- Pyruvate <=> Phosphoenolpyruvate. ATP + Pyruvate <=> ADP + Phosphoenolpyruvate (R00200, EC 2.7.1.40). Catalysed by pyruvate kinase: pyk (IE339_20435).
- Pyruvate <=> Acetyl-CoA. Pyruvate + CoA + NAD+ <=> Acetyl-CoA + CO2 + NADH + H+ (R00209, EC 1.2.1.104). Catalysed by pyruvate dehydrogenase E1 component subunit alpha: pdhA (IE339_05530); pyruvate dehydrogenase E1 component subunit beta: IE339_05535; dihydrolipoyl dehydrogenase: lpdA (IE339_05545), lpdA (IE339_18520); pyruvate dehydrogenase E2 component (dihydrolipoyllysine-residue acetyltransferase): IE339_04035, IE339_05540.
- Succinate semialdehyde <=> Succinate. Succinate semialdehyde + NAD+ + H2O <=> Succinate + NADH + H+ (R00713, EC 1.2.1.16). Catalysed by succinate-semialdehyde dehydrogenase / glutarate-semialdehyde dehydrogenase: IE339_12140, IE339_21775.
- Succinate semialdehyde <=> Succinate. Succinate semialdehyde + NADP+ + H2O <=> Succinate + NADPH + H+ (R00714, EC 1.2.1.16, 1.2.1.79). Catalysed by succinate-semialdehyde dehydrogenase / glutarate-semialdehyde dehydrogenase: IE339_12140, IE339_21775.
- (S)-3-Hydroxybutanoyl-CoA <=> Acetoacetyl-CoA. (S)-3-Hydroxybutanoyl-CoA + NADP+ <=> Acetoacetyl-CoA + NADPH + H+ (R01976, EC 1.1.1.157). Catalysed by 3-hydroxybutyryl-CoA dehydrogenase: IE339_03990, IE339_08760, IE339_09985, IE339_22915.
- L-Glutamate <=> L-Glutamine. 2 L-Glutamate + NADP+ <=> L-Glutamine + 2-Oxoglutarate + NADPH + H+ (R00114, EC 1.4.1.13). Catalysed by glutamate synthase (NADPH) large chain: IE339_02650; glutamate synthase (NADPH) small chain: IE339_18430.
- L-Glutamate <=> 2-Oxoglutarate. L-Glutamate + NAD+ + H2O <=> 2-Oxoglutarate + Ammonia + NADH + H+ (R00243, EC 1.4.1.2). Catalysed by glutamate dehydrogenase: IE339_18040.
- 2-Oxoglutarate <=> Succinyl-CoA. 2-Oxoglutarate + CoA + NAD+ <=> Succinyl-CoA + CO2 + NADH + H+ (R08549, EC 1.2.1.105). Catalysed by 2-oxoglutarate dehydrogenase E1 component: sucA (IE339_09020); dihydrolipoyl dehydrogenase: lpdA; 2-oxoglutarate dehydrogenase E2 component (dihydrolipoamide succinyltransferase): odhB (IE339_09025).
- 4-Aminobutanoate <=> Succinate semialdehyde. 4-Aminobutanoate + 2-Oxoglutarate <=> Succinate semialdehyde + L-Glutamate (R01648, EC 2.6.1.19). Catalysed by 4-aminobutyrate aminotransferase: IE339_13975.
- L-Glutamyl-tRNA(Glu) <=> (S)-4-Amino-5-oxopentanoate. L-Glutamyl-tRNA(Glu) + NADPH + H+ <=> (S)-4-Amino-5-oxopentanoate + tRNA(Glu) + NADP+ (R04109, EC 1.2.1.70). Catalysed by glutamyl-tRNA reductase: IE339_19905.
- (S)-4-Amino-5-oxopentanoate <=> 5-Aminolevulinate. 5-Aminolevulinate <=> (S)-4-Amino-5-oxopentanoate (R02272, EC 5.4.3.8). Catalysed by glutamate-1-semialdehyde 2,1-aminomutase: IE339_02655, hemL (IE339_19880).
- 5-Aminolevulinate <=> Porphobilinogen. 2 5-Aminolevulinate <=> Porphobilinogen + 2 H2O (R00036, EC 4.2.1.24). Catalysed by porphobilinogen synthase: hemB (IE339_19885).
- Porphobilinogen <=> Hydroxymethylbilane. 4 Porphobilinogen + H2O <=> Hydroxymethylbilane + 4 Ammonia (R00084, EC 2.5.1.61). Catalysed by hydroxymethylbilane synthase: hemC (IE339_19895).
- Hydroxymethylbilane <=> Uroporphyrinogen III. Hydroxymethylbilane <=> Uroporphyrinogen III + H2O (R03165, EC 4.2.1.75). Catalysed by uroporphyrinogen-III synthase: IE339_19890.
- Uroporphyrinogen III <=> Precorrin 2. 2 S-Adenosyl-L-methionine + Uroporphyrinogen III <=> 2 S-Adenosyl-L-homocysteine + Precorrin 2 (R03194, EC 2.1.1.107). Catalysed by uroporphyrin-III C-methyltransferase: cobA (IE339_16790), cobA (IE339_21255).
- Isocitrate <=> Glyoxylate. Isocitrate <=> Succinate + Glyoxylate (R00479, EC 4.1.3.1). Catalysed by isocitrate/methylisocitrate lyase: aceA.
- 3-Phospho-D-glycerate <=> 3-Phosphonooxypyruvate. 3-Phospho-D-glycerate + NAD+ <=> 3-Phosphonooxypyruvate + NADH + H+ (R01513, EC 1.1.1.95). Catalysed by D-3-phosphoglycerate dehydrogenase / 2-oxoglutarate reductase: IE339_10140, IE339_18090.
- Glycerone phosphate <=> Methylglyoxal. Glycerone phosphate <=> Methylglyoxal + Orthophosphate (R01016, EC 4.2.3.3). Catalysed by methylglyoxal synthase: mgsA (IE339_05765).
- D-Ribose 5-phosphate <=> 5-Phospho-alpha-D-ribose 1-diphosphate. ATP + D-Ribose 5-phosphate <=> AMP + 5-Phospho-alpha-D-ribose 1-diphosphate (R01049, EC 2.7.6.1). Catalysed by ribose-phosphate pyrophosphokinase: IE339_00345.
- D-Lysine <=> 6-Amino-2-oxohexanoate. D-Lysine + 2-Oxo acid <=> 6-Amino-2-oxohexanoate + D-Amino acid (R02851, EC 2.6.1.21). Catalysed by D-alanine transaminase: IE339_06930.
- L-Serine <=> O-Acetyl-L-serine. L-Serine + Acetyl-CoA <=> O-Acetyl-L-serine + CoA (R00586, EC 2.3.1.30). Catalysed by serine O-acetyltransferase: cysE (IE339_00585).
- Hydrogen sulfide + O-Acetyl-L-serine <=> Acetate + L-Cysteine. O-Acetyl-L-serine + Hydrogen sulfide <=> L-Cysteine + Acetate (R00897, EC 2.5.1.47). Catalysed by cysteine synthase: cysK (IE339_00460), cysK (IE339_20755).
- L-Serine <=> 5,10-Methylenetetrahydromethanopterin. L-Serine + 5,6,7,8-Tetrahydromethanopterin <=> 5,10-Methylenetetrahydromethanopterin + Glycine + H2O (R09099, EC 2.1.2.1). Catalysed by glycine hydroxymethyltransferase: IE339_22790.
- 2-Phospho-D-glycerate <=> 3-Phospho-D-glycerate (R01518, EC 5.4.2.11, 5.4.2.12). Catalysed by 2,3-bisphosphoglycerate-dependent phosphoglycerate mutase: IE339_07530, gpmA (IE339_08720), IE339_12180, IE339_23460; 2,3-bisphosphoglycerate-independent phosphoglycerate mutase: IE339_21895.
- alpha-D-Glucose 6-phosphate <=> beta-D-Fructose 6-phosphate (R02740, EC 5.3.1.9). Catalysed by glucose-6-phosphate isomerase: IE339_21295.
- Formate <=> CO2. Formate + NAD+ <=> H+ + CO2 + NADH (R00519, EC 1.17.1.9). Catalysed by formate dehydrogenase major subunit: fdhF (IE339_15555), fdhF (IE339_15580).
- 2,3-Dihydroxytoluene <=> 2-Hydroxy-6-keto-2,4-heptadienoate. 2,3-Dihydroxytoluene + Oxygen <=> 2-Hydroxy-6-keto-2,4-heptadienoate (R04089, EC 1.13.11.2). Catalysed by catechol 2,3-dioxygenase: IE339_15435.
- D-Gluconic acid <=> 6-Phospho-D-gluconate. ATP + D-Gluconic acid <=> ADP + 6-Phospho-D-gluconate (R01737, EC 2.7.1.12). Catalysed by gluconokinase: gntK (IE339_16095), gntK (IE339_23175).
- L-Aspartate 4-semialdehyde <=> (2S,4S)-4-Hydroxy-2,3,4,5-tetrahydrodipicolinate. L-Aspartate 4-semialdehyde + Pyruvate <=> (2S,4S)-4-Hydroxy-2,3,4,5-tetrahydrodipicolinate + H2O (R10147, EC 4.3.3.7). Catalysed by 4-hydroxy-tetrahydrodipicolinate synthase: hpaI (IE339_14155), dapA (IE339_16915).
- L-2,4-Diaminobutanoate <=> 1,3-Diaminopropane. L-2,4-Diaminobutanoate <=> 1,3-Diaminopropane + CO2 (R07650, EC 4.1.1.86). Catalysed by L-2,4-diaminobutyrate decarboxylase: IE339_15230.
- 3-Hydroxypimeloyl-CoA <=> 3-Oxopimeloyl-CoA. 3-Hydroxypimeloyl-CoA + NAD+ <=> 3-Oxopimeloyl-CoA + NADH + H+ (R05305, EC 1.1.1.35). Catalysed by 3-hydroxyacyl-CoA dehydrogenase: IE339_21685.
- 3-Oxopimeloyl-CoA <=> Glutaryl-CoA. 3-Oxopimeloyl-CoA + CoA <=> Glutaryl-CoA + Acetyl-CoA (R05586, EC 2.3.1.16). Catalysed by acetyl-CoA acyltransferase: IE339_15380, IE339_21680.
- Ammonia <=> L-Glutamine. ATP + L-Glutamate + Ammonia <=> ADP + Orthophosphate + L-Glutamine (R00253, EC 6.3.1.2). Catalysed by glutamine synthetase: glnA (IE339_16590).
- 3'-Phosphoadenylyl sulfate <=> Adenylyl sulfate. 3'-Phosphoadenylyl sulfate + H2O <=> Adenylyl sulfate + Orthophosphate (R00508, EC 3.1.3.7). Catalysed by bifunctional oligoribonuclease and PAP phosphatase NrnA: IE339_20475.
- O-Succinyl-L-homoserine + Hydrogen sulfide <=> L-Homocysteine + Succinate (R01288, EC 2.5.1.48). Catalysed by cystathionine gamma-synthase: IE339_05920.
- Thiosulfate <=> Sulfite. Thiosulfate + Cyanide ion <=> Sulfite + Thiocyanate (R01931, EC 2.8.1.1). Catalysed by thiosulfate/3-mercaptopyruvate sulfurtransferase: IE339_06510.
- D-Glucose 1-phosphate <=> UDP-glucose. UTP + D-Glucose 1-phosphate <=> Diphosphate + UDP-glucose (R00289, EC 2.7.7.9). Catalysed by UTP--glucose-1-phosphate uridylyltransferase: galU (IE339_12880), galU (IE339_22590).
- UDP-glucose <=> UDP-glucuronate. UDP-glucose + H2O + 2 NAD+ <=> UDP-glucuronate + 2 NADH + 2 H+ (R00286, EC 1.1.1.22). Catalysed by UDPglucose 6-dehydrogenase: IE339_04660.
- D-Fructose 1-phosphate <=> Glycerone phosphate. D-Fructose 1-phosphate <=> Glycerone phosphate + D-Glyceraldehyde (R02568, EC 4.1.2.13). Catalysed by fructose-bisphosphate aldolase, class II: IE339_22870.
- alpha-D-Glucose <=> beta-D-Glucose (R01602, EC 5.1.3.3). Catalysed by aldose 1-epimerase: IE339_02200.
- beta-D-Glucose <=> D-Glucono-1,5-lactone. beta-D-Glucose + NAD+ <=> D-Glucono-1,5-lactone + NADH + H+ (R01520, EC 1.1.1.47). Catalysed by glucose 1-dehydrogenase: IE339_13130, IE339_13345, IE339_22080.
- beta-D-Glucose <=> D-Glucono-1,5-lactone. beta-D-Glucose + NADP+ <=> D-Glucono-1,5-lactone + NADPH + H+ (R01521, EC 1.1.1.47). Catalysed by glucose 1-dehydrogenase: IE339_13130, IE339_13345, IE339_22080.
- beta-D-Glucose <=> beta-D-Glucose 6-phosphate. ATP + beta-D-Glucose <=> ADP + beta-D-Glucose 6-phosphate (R01600, EC 2.7.1.2). Catalysed by glucokinase: IE339_04285, IE339_18860.
- alpha-D-Glucose <=> alpha-D-Glucose 6-phosphate. ATP + alpha-D-Glucose <=> ADP + alpha-D-Glucose 6-phosphate (R01786, EC 2.7.1.2). Catalysed by glucokinase: IE339_04285, IE339_18860.
- D-Glucose 1-phosphate <=> alpha-D-Glucose 6-phosphate (R00959, EC 5.4.2.2). Catalysed by phosphoglucomutase: IE339_03010.
- Butanoyl-CoA <=> Crotonoyl-CoA. Butanoyl-CoA + FAD <=> FADH2 + Crotonoyl-CoA (R01175, EC 1.3.8.1). Catalysed by butyryl-CoA dehydrogenase: IE339_22905.
- L-Homoserine <=> O-Phospho-L-homoserine. ATP + L-Homoserine <=> ADP + O-Phospho-L-homoserine (R01771, EC 2.7.1.39). Catalysed by homoserine kinase: IE339_21500.
- O-Phospho-L-homoserine <=> L-Threonine. O-Phospho-L-homoserine + H2O <=> L-Threonine + Orthophosphate (R01466, EC 4.2.3.1). Catalysed by threonine synthase: IE339_11520, IE339_21505.
- L-Homoserine <=> L-Aspartate 4-semialdehyde. L-Homoserine + NAD+ <=> L-Aspartate 4-semialdehyde + NADH + H+ (R01773, EC 1.1.1.3). Catalysed by homoserine dehydrogenase: IE339_21510.
- L-Homoserine <=> L-Aspartate 4-semialdehyde. L-Homoserine + NADP+ <=> L-Aspartate 4-semialdehyde + NADPH + H+ (R01775, EC 1.1.1.3). Catalysed by homoserine dehydrogenase: IE339_21510.
- L-Homoserine <=> O-Succinyl-L-homoserine. Succinyl-CoA + L-Homoserine <=> CoA + O-Succinyl-L-homoserine (R01777, EC 2.3.1.46). Catalysed by homoserine O-succinyltransferase/O-acetyltransferase: metA (IE339_06705).
- (S)-Lactaldehyde <=> (S)-Lactate. (S)-Lactaldehyde + NAD+ + H2O <=> (S)-Lactate + NADH + H+ (R01446, EC 1.2.1.22). Catalysed by lactaldehyde dehydrogenase / glycolaldehyde dehydrogenase: aldA.
- (S)-Lactate <=> Pyruvate. (S)-Lactate + NAD+ <=> Pyruvate + NADH + H+ (R00703, EC 1.1.1.27). Catalysed by L-lactate dehydrogenase: IE339_02950.
- 4-Hydroxyphenylacetate <=> 3,4-Dihydroxyphenylacetate. 4-Hydroxyphenylacetate + Oxygen + NADH + H+ <=> 3,4-Dihydroxyphenylacetate + NAD+ + H2O (R02698, EC 1.14.14.9). Catalysed by 4-hydroxyphenylacetate 3-monooxygenase: hpaB (IE339_14145).
- N-Succinyl-LL-2,6-diaminoheptanedioate <=> LL-2,6-Diaminoheptanedioate. N-Succinyl-LL-2,6-diaminoheptanedioate + H2O <=> Succinate + LL-2,6-Diaminoheptanedioate (R02734, EC 3.5.1.18). Catalysed by succinyl-diaminopimelate desuccinylase: IE339_08695, pepV (IE339_20780).
- LL-2,6-Diaminoheptanedioate <=> meso-2,6-Diaminoheptanedioate (R02735, EC 5.1.1.7). Catalysed by diaminopimelate epimerase: IE339_21470.
- meso-2,6-Diaminoheptanedioate <=> L-Lysine. meso-2,6-Diaminoheptanedioate <=> L-Lysine + CO2 (R00451, EC 4.1.1.20). Catalysed by diaminopimelate decarboxylase: lysA (IE339_18200).
- D-Fructose <=> D-Fructose 1-phosphate. Protein N(pi)-phospho-L-histidine + D-Fructose <=> Protein histidine + D-Fructose 1-phosphate (R03232, EC 2.7.1.202). Catalysed by fructose PTS system EIIBC or EIIC component: IE339_08520.
- 2-Carboxy-2,5-dihydro-5-oxofuran-2-acetate <=> 2-Oxo-2,3-dihydrofuran-5-acetate. 2-Carboxy-2,5-dihydro-5-oxofuran-2-acetate <=> 2-Oxo-2,3-dihydrofuran-5-acetate + CO2 (R03470, EC 4.1.1.44). Catalysed by 4-carboxymuconolactone decarboxylase: IE339_07170, IE339_11155.
- 3-Hydroxy-3-(4-methylpent-3-en-1-yl)glutaryl-CoA <=> 7-Methyl-3-oxo-6-octenoyl-CoA. 3-Hydroxy-3-(4-methylpent-3-en-1-yl)glutaryl-CoA <=> 7-Methyl-3-oxo-6-octenoyl-CoA + Acetate (R08090, EC 4.1.3.4). Catalysed by hydroxymethylglutaryl-CoA lyase: IE339_18350.
- 7-Methyl-3-oxo-6-octenoyl-CoA <=> 5-Methylhex-4-enoyl-CoA + Acetyl-CoA. 7-Methyl-3-oxo-6-octenoyl-CoA + CoA <=> 5-Methylhex-4-enoyl-CoA + Acetyl-CoA (R08091, EC 2.3.1.16). Catalysed by acetyl-CoA acyltransferase: IE339_15380, IE339_21680.
- 5-Methyl-3-oxo-4-hexenoyl-CoA <=> 3-Methylcrotonyl-CoA. 5-Methyl-3-oxo-4-hexenoyl-CoA + CoA <=> 3-Methylcrotonyl-CoA + Acetyl-CoA (R08095, EC 2.3.1.16). Catalysed by acetyl-CoA acyltransferase: IE339_15380, IE339_21680.
- O-Phospho-L-serine <=> 3-Phosphonooxypyruvate. O-Phospho-L-serine + 2-Oxoglutarate <=> 3-Phosphonooxypyruvate + L-Glutamate (R04173, EC 2.6.1.52). Catalysed by phosphoserine aminotransferase: serC (IE339_03310).
- 2,3,4,5-Tetrahydrodipicolinate <=> (2S,4S)-4-Hydroxy-2,3,4,5-tetrahydrodipicolinate. 2,3,4,5-Tetrahydrodipicolinate + NAD+ + H2O <=> (2S,4S)-4-Hydroxy-2,3,4,5-tetrahydrodipicolinate + NADH + H+ (R04198, EC 1.17.1.8). Catalysed by 4-hydroxy-tetrahydrodipicolinate reductase: IE339_05760.
- 2,3,4,5-Tetrahydrodipicolinate <=> (2S,4S)-4-Hydroxy-2,3,4,5-tetrahydrodipicolinate. 2,3,4,5-Tetrahydrodipicolinate + NADP+ + H2O <=> (2S,4S)-4-Hydroxy-2,3,4,5-tetrahydrodipicolinate + NADPH + H+ (R04199, EC 1.17.1.8). Catalysed by 4-hydroxy-tetrahydrodipicolinate reductase: IE339_05760.
- N-Succinyl-LL-2,6-diaminoheptanedioate <=> N-Succinyl-2-L-amino-6-oxoheptanedioate. N-Succinyl-LL-2,6-diaminoheptanedioate + 2-Oxoglutarate <=> N-Succinyl-2-L-amino-6-oxoheptanedioate + L-Glutamate (R04475, EC 2.6.1.17). Catalysed by acetylornithine/N-succinyldiaminopimelate aminotransferase: IE339_03725.
- 3-Sulfocatechol <=> 2-Hydroxymuconate. 3-Sulfocatechol + Oxygen + H2O <=> 2-Hydroxymuconate + Sulfite (R07795, EC 1.13.11.2). Catalysed by catechol 2,3-dioxygenase: IE339_15435.
- Parathion <=> Paraoxon. Parathion + [Reduced NADPH---hemoprotein reductase] + Oxygen <=> Paraoxon + [Oxidized NADPH---hemoprotein reductase] + Sulfur + H2O (R05259, EC 1.14.14.1). Catalysed by cytochrome P450 / NADPH-cytochrome P450 reductase: IE339_08190.
- Chloroacetaldehyde <=> Chloroacetic acid. Chloroacetaldehyde + NAD+ + H2O <=> Chloroacetic acid + NADH + H+ (R05286, EC 1.2.1.3). Catalysed by aldehyde dehydrogenase (NAD+): IE339_03985, IE339_06995, IE339_12635, IE339_16350.
- Chloroacetic acid <=> Glycolate. Chloroacetic acid + H2O <=> Glycolate + Hydrochloric acid (R05287, EC 3.8.1.2). Catalysed by 2-haloacid dehalogenase: IE339_06115.
- trans-3-Chloroallyl aldehyde <=> trans-3-Chloroacrylic acid. trans-3-Chloroallyl aldehyde + H2O <=> trans-3-Chloroacrylic acid + 2 H+ (R05237, EC 1.2.1.3). Catalysed by aldehyde dehydrogenase (NAD+): IE339_03985, IE339_06995, IE339_12635, IE339_16350.
- cis-3-Chloroallyl aldehyde <=> cis-3-Chloroacrylic acid. cis-3-Chloroallyl aldehyde + H2O <=> cis-3-Chloroacrylic acid + 2 H+ (R05238, EC 1.2.1.3). Catalysed by aldehyde dehydrogenase (NAD+): IE339_03985, IE339_06995, IE339_12635, IE339_16350.
- 3-Vinylcatechol <=> 2-Hydroxy-6-oxoocta-2,4,7-trienoate. 3-Vinylcatechol + Oxygen <=> 2-Hydroxy-6-oxoocta-2,4,7-trienoate (R05404, EC 1.13.11.2). Catalysed by catechol 2,3-dioxygenase: IE339_15435.
- Benzoylacetyl-CoA <=> Benzoyl-CoA. Benzoylacetyl-CoA + CoA <=> Benzoyl-CoA + Acetyl-CoA (R05506, EC 2.3.1.16). Catalysed by acetyl-CoA acyltransferase: IE339_15380, IE339_21680.
- 4-Chlorocatechol <=> 5-Chloro-2-hydroxymuconic semialdehyde. 4-Chlorocatechol + Oxygen <=> 5-Chloro-2-hydroxymuconic semialdehyde (R05406, EC 1.13.11.2). Catalysed by catechol 2,3-dioxygenase: IE339_15435.
- 3-Hydroxy-5-oxohexanoate <=> 3-Hydroxy-5-oxohexanoyl-CoA. 3-Hydroxy-5-oxohexanoate + Acetyl-CoA <=> 3-Hydroxy-5-oxohexanoyl-CoA + Acetate (R07832, EC 2.8.3.8). Catalysed by acetate CoA/acetoacetate CoA-transferase alpha subunit: IE339_06885; acetate CoA/acetoacetate CoA-transferase beta subunit: IE339_06890.
- Trinitrotoluene <=> 4-Hydroxylamino-2,6-dinitrotoluene. Trinitrotoluene + 2 NADPH + 2 H+ <=> 4-Hydroxylamino-2,6-dinitrotoluene + 2 NADP+ + H2O (R08014, EC 1.-.-.-). Catalysed by N-ethylmaleimide reductase: IE339_12570.
- Trinitrotoluene <=> 4-Hydroxylamino-2,6-dinitrotoluene. Trinitrotoluene + 2 NADH + 2 H+ <=> 4-Hydroxylamino-2,6-dinitrotoluene + 2 NAD+ + H2O (R08017, EC 1.-.-.-). Catalysed by N-ethylmaleimide reductase: IE339_12570.
- Trinitrotoluene <=> 2-Hydroxylamino-4,6-dinitrotoluene. Trinitrotoluene + 2 NADH + 2 H+ <=> 2-Hydroxylamino-4,6-dinitrotoluene + 2 NAD+ + H2O (R08042, EC 1.-.-.-). Catalysed by N-ethylmaleimide reductase: IE339_12570.
- scyllo-Inositol <=> 2,4,6/3,5-Pentahydroxycyclohexanone. scyllo-Inositol + NADP+ <=> 2,4,6/3,5-Pentahydroxycyclohexanone + NADPH + H+ (R09954, EC 1.1.1.371, 1.1.1.-). Catalysed by scyllo-inositol 2-dehydrogenase (NADP+): IE339_07360; scyllo-inositol 2-dehydrogenase (NADP+): IE339_06160.
- Methanesulfonic acid <=> Sulfite. Methanesulfonic acid + Reduced FMN + Oxygen <=> FMN + Sulfite + H2O + Formaldehyde (R10206, EC 1.14.14.34, 1.14.14.5). Catalysed by alkanesulfonate monooxygenase: ssuD (IE339_09585), ssuD (IE339_11515).
- 3,24-Dioxocholest-4-en-26-oyl-CoA <=> 3-Oxochol-4-en-24-oyl-CoA. 3,24-Dioxocholest-4-en-26-oyl-CoA + CoA <=> 3-Oxochol-4-en-24-oyl-CoA + Propanoyl-CoA (R13467, EC 2.3.1.16). Catalysed by acetyl-CoA acyltransferase: IE339_15380, IE339_21680.
- 3,22-Dioxochol-4-en-24-oyl-CoA <=> 3-Oxopregnene-20-carboxyl-CoA. 3,22-Dioxochol-4-en-24-oyl-CoA + CoA <=> 3-Oxopregnene-20-carboxyl-CoA + Acetyl-CoA (R13471, EC 2.3.1.16). Catalysed by acetyl-CoA acyltransferase: IE339_15380, IE339_21680.
- 3-[(3aS,4S,5R,7aS)-5-Hydroxy-7a-methyl-1-oxooctahydro-1H-inden-4-yl]-3-oxopropanoyl-CoA <=> (3aS,4S,5R,7aS)-5-Hydroxy-7a-methyl-1-oxooctahydro-1H-indene-4-carboxyl-CoA + Acetyl-CoA. 3-[(3aS,4S,5R,7aS)-5-Hydroxy-7a-methyl-1-oxooctahydro-1H-inden-4-yl]-3-oxopropanoyl-CoA + CoA <=> (3aS,4S,5R,7aS)-5-Hydroxy-7a-methyl-1-oxooctahydro-1H-indene-4-carboxyl-CoA + Acetyl-CoA (R13479, EC 2.3.1.16). Catalysed by acetyl-CoA acyltransferase: IE339_15380, IE339_21680.
- 9-Carboxy-6-methyl-3,7-dioxononanoyl-CoA <=> 7-Carboxy-4-methyl-5-oxoheptanoyl-CoA. 9-Carboxy-6-methyl-3,7-dioxononanoyl-CoA + CoA <=> 7-Carboxy-4-methyl-5-oxoheptanoyl-CoA + Acetyl-CoA (R13483, EC 2.3.1.16). Catalysed by acetyl-CoA acyltransferase: IE339_15380, IE339_21680.

Other genes on the map
- IE339_10740: LLM class flavin-dependent oxidoreductase [K17228; EC 1.14.14.35]

Modules complete in this genome
- Formaldehyde assimilation, ribulose monophosphate pathway (M00345)
- Pentose phosphate pathway (Pentose phosphate cycle) (M00004)
- Pentose phosphate pathway, oxidative phase, glucose-6P => ribulose-5P (M00006)
- Pentose phosphate pathway, non-oxidative phase, fructose-6P => ribose-5P (M00007)
- Assimilatory sulfate reduction, sulfate => H2S (M00176)
- Phosphate acetyltransferase-acetate kinase pathway, acetyl-CoA => acetate (M00579)
- Pentose phosphate pathway, archaea, fructose-6P => ribose-5P (M00580)

Related pathways
- Glycolysis / Gluconeogenesis; Citrate cycle (TCA cycle); Pentose phosphate pathway; Pentose and glucuronate interconversions; Fructose and mannose metabolism; Ascorbate and aldarate metabolism; Purine metabolism; Glycine, serine and threonine metabolism; Lysine biosynthesis; Lysine degradation; Tyrosine metabolism; Phenylalanine metabolism; Chlorocyclohexane and chlorobenzene degradation; Benzoate degradation; Inositol phosphate metabolism; Pyruvate metabolism; Xylene degradation; Chloroalkane and chloroalkene degradation; Aminobenzoate degradation; Glyoxylate and dicarboxylate metabolism; Nitrotoluene degradation; Methane metabolism; Carbon fixation by Calvin cycle; Other carbon fixation pathways; Vitamin B6 metabolism; Nicotinate and nicotinamide metabolism; Limonene degradation; Pinene, camphor and geraniol degradation; Nitrogen metabolism; Sulfur metabolism; Steroid degradation
